One subsystem of EMBL GEMs Bifidobacterium gallinarum LMG 11586, a genome-scale metabolic model of Bifidobacterium gallinarum LMG 11586: 5 reactions and 4 genes.
The model file names no subsystems; reactions are grouped by the subsystem or pathway that their identifiers have in BiGG, VMH, KEGG or MetaCyc, so a group may be only a fragment of its pathway.

1. Ribose-5-phosphate isomerase, EC 5.3.1.6
   Alpha-D-Ribose 5-phosphate ⇌ D-Ribulose 5-phosphate  (cytosol)
   Genes: WP_033505195.1

2. Ribulose 5-phosphate 3-epimerase, EC 5.1.3.1
   D-Ribulose 5-phosphate ⇌ D-Xylulose 5-phosphate  (cytosol)
   Genes: rpe

3. Transketolase, EC 2.2.1.1
   Alpha-D-Ribose 5-phosphate + D-Xylulose 5-phosphate ⇌ Glyceraldehyde 3-phosphate + Sedoheptulose 7-phosphate  (cytosol)
   Genes: WP_033505645.1

4. Transaldolase, EC 2.2.1.2
   Glyceraldehyde 3-phosphate + Sedoheptulose 7-phosphate ⇌ D-Erythrose 4-phosphate + D-Fructose 6-phosphate  (cytosol)
   Genes: WP_033505643.1

5. Transketolase, EC 2.2.1.1
   D-Erythrose 4-phosphate + D-Xylulose 5-phosphate ⇌ D-Fructose 6-phosphate + Glyceraldehyde 3-phosphate  (cytosol)
   Genes: WP_033505645.1

Subsystem: Pentose phosphate pathway